One subsystem of Model Exported from COBRA Toolbox (Apolinario8/UC_projeto), a genome-scale metabolic model of an organism or community that the file does not name: 6 reactions and 8 genes.
The model file names no subsystems; reactions are grouped by the subsystem or pathway that their identifiers have in BiGG, VMH, KEGG or MetaCyc, so a group may be only a fragment of its pathway.

- 2 ATP + CO2 + H2O + Ammonium => 2 ADP + Carbamoyl phosphate + 3 H+ + Phosphate in the chloroplast. carbamoyl-phosphate synthase (ammonia) (EC 6.3.4.16), encoded by COBRAProtein485.
- 6 Reduced ferredoxin + 8 H+ + Nitrite => 6 Oxidized ferredoxin + 2 H2O + Ammonium in the chloroplast. Ammonia:ferredoxin oxidoreductase (EC 1.7.7.1), encoded by (COBRAProtein489 and COBRAProtein194) or (COBRAProtein489 and COBRAProtein310) or (COBRAProtein489 and COBRAProtein312) or (COBRAProtein489 and COBRAProtein311).
- NADH + 2 Nitric oxide + 2 O2 => H+ + NAD+ + 2 Nitrate in the cytoplasm. nitric oxide, NADH2:oxygen oxidoreductase (EC 1.14.12.17), no gene assigned.
- H+ + NADH + Nitrate => H2O + NAD+ + Nitrite in the cytoplasm. nitrate reductase (NADH) (EC 1.7.1.1, 1.7.1.2), encoded by COBRAProtein488.
- NADPH + 2 Nitric oxide + 2 O2 => H+ + NADP+ + 2 Nitrate in the cytoplasm. nitric oxide, NADPH2:oxygen oxidoreductase (EC 1.14.12.17), no gene assigned.
- ATP + Bicarbonate + Urea => ADP + Allophanate + 2 H+ + Phosphate in the mitochondrion. urea carboxylase, mitochondria (EC 6.3.4.6), encoded by COBRAProtein490.

Genes: COBRAProtein485, COBRAProtein488, COBRAProtein489, COBRAProtein194, COBRAProtein310, COBRAProtein312, COBRAProtein311, COBRAProtein490

Subsystem: Nitrogen metabolism